Fatty acid synthesis in an organism or community that the file does not name
Subsystem of NT5025 (franciscozorrilla/melanie_screen_GEMs), a genome-scale metabolic model of an organism or community that the file does not name. It holds 13 reactions and 6 genes.
The model file names no subsystems; reactions are grouped by the subsystem or pathway that their identifiers have in BiGG, VMH, KEGG or MetaCyc, so a group may be only a fragment of its pathway.

- Acetoacetyl-ACP + 11 H+ + 3 Malonyl-[acyl-carrier protein] + 8 NADPH -> 3 Acyl carrier protein + 3 CO2 + Decanoyl-ACP (n-C10:0ACP) + 4 H2O + 8 NADP+ in the cytosol. Fatty acid biosynthesis (n-C10:0), encoded by NZ_CP022122_1_1566.
- Decanoyl-ACP (n-C10:0ACP) + 3 H+ + Malonyl-[acyl-carrier protein] + 2 NADPH -> Acyl carrier protein + CO2 + Dodecanoyl-ACP (n-C12:0ACP) + H2O + 2 NADP+ in the cytosol. Fatty acid biosynthesis (n-C12:0), encoded by NZ_CP022122_1_1566.
- Dodecanoyl-ACP (n-C12:0ACP) + 3 H+ + Malonyl-[acyl-carrier protein] + 2 NADPH -> Acyl carrier protein + CO2 + H2O + Myristoyl-ACP (n-C14:0ACP) + 2 NADP+ in the cytosol. Fatty acid biosynthesis (n-C14:0), encoded by NZ_CP022122_1_1566.
- 3 H+ + Malonyl-[acyl-carrier protein] + Myristoyl-ACP (n-C14:0ACP) + 2 NADPH -> Acyl carrier protein + CO2 + H2O + 2 NADP+ + Palmitoyl-ACP (n-C16:0ACP) in the cytosol. Fatty acid biosynthesis (n-C16:0), encoded by NZ_CP022122_1_1566.
- 3 H+ + Malonyl-[acyl-carrier protein] + 2 NADPH + Palmitoyl-ACP (n-C16:0ACP) -> Acyl carrier protein + CO2 + H2O + 2 NADP+ + Octadecanoyl-ACP (n-C18:0ACP) in the cytosol. Fatty acid biosynthesis (n-C18:0), encoded by NZ_CP022122_1_1566.
- 2 H+ + Malonyl-[acyl-carrier protein] + NADPH + Palmitoyl-ACP (n-C16:0ACP) -> Acyl carrier protein + CO2 + H2O + NADP+ + Cis-octadec-11-enoyl-[acyl-carrier protein] (n-C18:1) in the cytosol. Fatty acid biosynthesis (n-C18:1), encoded by NZ_CP022122_1_1566.
- 2 H+ + Malonyl-[acyl-carrier protein] + NADPH + Palmitoyl-ACP (n-C16:0ACP) -> (R)-3-Hydroxyoctadecanoyl-[acyl-carrier protein] + Acyl carrier protein + CO2 + NADP+ in the cytosol. KAS HP2, encoded by NZ_CP022122_1_1566.
- 2 H+ + Malonyl-[acyl-carrier protein] + Myristoyl-ACP (n-C14:0ACP) + NADPH -> Acyl carrier protein + CO2 + H2O + Cis-hexadec-9-enoyl-[acyl-carrier protein] (n-C16:1) + NADP+ in the cytosol. Fatty acid biosynthesis (n-C16:1), encoded by NZ_CP022122_1_1566.
- 2 H+ + Malonyl-[acyl-carrier protein] + Myristoyl-ACP (n-C14:0ACP) + NADPH -> R-3-hydroxypalmitoyl-[acyl-carrier protein] + Acyl carrier protein + CO2 + NADP+ in the cytosol. KAS HP, encoded by NZ_CP022122_1_1566.
- Dodecanoyl-ACP (n-C12:0ACP) + 2 H+ + Malonyl-[acyl-carrier protein] + NADPH -> Acyl carrier protein + CO2 + H2O + NADP+ + Cis-tetradec-7-enoyl-[acyl-carrier protein] (n-C14:1) in the cytosol. Fatty acid biosynthesis (n-C14:1), encoded by NZ_CP022122_1_1566.
- Acetyl-CoA + 23 H+ + 8 Malonyl-CoA + 16 NADPH -> 8 CO2 + 9 CoA + 7 H2O + 16 NADP+ + Octadecanoate (n-C18:0) in the cytosol. B-ketoacyl synthetase (octadecanoate) (EC 2.3.1.41), encoded by (NZ_CP022122_1_1900 and NZ_CP022122_1_1903) or (NZ_CP022122_1_1473 and NZ_CP022122_1_1836 and NZ_CP022122_1_1900 and NZ_CP022122_1_1902) or (NZ_CP022122_1_1836 and NZ_CP022122_1_1900 and NZ_CP022122_1_1902 and NZ_CP022122_1_1903).
- Acetyl-CoA + 22 H+ + 8 Malonyl-CoA + 15 NADPH -> 8 CO2 + 9 CoA + 7 H2O + 15 NADP+ + Octadecenoate (n-C18:1) in the cytosol. B-ketoacyl synthetase (n-C18:1), encoded by (NZ_CP022122_1_1900 and NZ_CP022122_1_1903) or (NZ_CP022122_1_1473 and NZ_CP022122_1_1836 and NZ_CP022122_1_1900 and NZ_CP022122_1_1902) or (NZ_CP022122_1_1836 and NZ_CP022122_1_1900 and NZ_CP022122_1_1902 and NZ_CP022122_1_1903).
- Acetyl-CoA + 19 H+ + 7 Malonyl-CoA + 13 NADPH -> 7 CO2 + 8 CoA + 6 H2O + Hexadecenoate (n-C16:1) + 13 NADP+ in the cytosol. B-ketoacyl synthetase (n-C16:1), encoded by (NZ_CP022122_1_1900 and NZ_CP022122_1_1903) or (NZ_CP022122_1_1473 and NZ_CP022122_1_1836 and NZ_CP022122_1_1900 and NZ_CP022122_1_1902) or (NZ_CP022122_1_1836 and NZ_CP022122_1_1900 and NZ_CP022122_1_1902 and NZ_CP022122_1_1903).

Genes: NZ_CP022122_1_1566, NZ_CP022122_1_1900, NZ_CP022122_1_1903, NZ_CP022122_1_1473, NZ_CP022122_1_1836, NZ_CP022122_1_1902